benzoyl-CoA biosynthesis in an organism or community that the file does not name
Subsystem of GCA_000742135.1 (dienerlab/2026_strain_course), a genome-scale metabolic model of an organism or community that the file does not name. It holds 60 reactions and 12 genes.

- CoA + 3-Oxoadipyl-CoA → Acetyl-CoA + Succinyl-CoA in the cytosol. Succinyl-CoA:acetyl-CoA C-acyltransferase (EC 2.3.1.16, 2.3.1.9), encoded by KN046818_1_1928 or KN046818_1_1992 or KN046818_1_2152 or KN046818_1_3325 or KN046818_1_3876 or KN046818_1_4821. KEGG R00829; MetaNetX MNXR94967.
- Acetyl-CoA + Propionyl-CoA ⇌ CoA + 2-Methylacetoacetyl-CoA in the cytosol. acetyl-CoA:propanoyl-CoA 2-C-acetyltransferase (EC 2.3.1.16, 2.3.1.9), encoded by KN046818_1_1928 or KN046818_1_1992 or KN046818_1_2152 or KN046818_1_3325 or KN046818_1_3876 or KN046818_1_4821. KEGG R00927; MetaNetX MNXR95195.
- Acetyl-CoA + Butyryl-CoA ⇌ CoA + 3-Oxohexanoyl-CoA in the cytosol. butanoyl-CoA:acetyl-CoA C-butanoyltransferase (EC 2.3.1.16, 2.3.1.9), encoded by KN046818_1_1928 or KN046818_1_1992 or KN046818_1_2152 or KN046818_1_3325 or KN046818_1_3876 or KN046818_1_4821. KEGG R01177; MetaNetX MNXR95196.
- NAD + (S)-Hydroxyhexanoyl-CoA ⇌ H+ + NADH + 3-Oxohexanoyl-CoA in the cytosol. (S)-Hydroxyhexanoyl-CoA:NAD+ oxidoreductase (EC 1.1.1.35), encoded by KN046818_1_1926 or KN046818_1_3877 or KN046818_1_4167 or KN046818_1_4822. KEGG R04748; MetaNetX MNXR100543.
- Acetyl-CoA + Octanoyl-CoA ⇌ CoA + 3-Oxodecanoyl-CoA in the cytosol. Octanoyl-CoA:acetyl-CoA C-acyltransferase (EC 2.3.1.16, 2.3.1.9), encoded by KN046818_1_1928 or KN046818_1_1992 or KN046818_1_2152 or KN046818_1_3325 or KN046818_1_3876 or KN046818_1_4821. KEGG R03778; MetaNetX MNXR95198.
- NAD + (S)-Hydroxydecanoyl-CoA ⇌ H+ + NADH + 3-Oxodecanoyl-CoA in the cytosol. (S)-Hydroxydecanoyl-CoA:NAD+ oxidoreductase (EC 1.1.1.35), encoded by KN046818_1_1926 or KN046818_1_3877 or KN046818_1_4167 or KN046818_1_4822. KEGG R04743; MetaNetX MNXR100545.
- Acetyl-CoA + Myristoyl-CoA ⇌ CoA + 3-Oxopalmitoyl-CoA in the cytosol. myristoyl-CoA:acetylCoA C-myristoyltransferase (EC 2.3.1.16, 2.3.1.9), encoded by KN046818_1_1928 or KN046818_1_1992 or KN046818_1_2152 or KN046818_1_3325 or KN046818_1_3876 or KN046818_1_4821. KEGG R03991; MetaNetX MNXR95203.
- NAD + (S)-3-Hydroxyhexadecanoyl-CoA ⇌ H+ + NADH + 3-Oxopalmitoyl-CoA in the cytosol. (S)-3-Hydroxyhexadecanoyl-CoA:NAD+ oxidoreductase (EC 1.1.1.35), encoded by KN046818_1_1926 or KN046818_1_3877 or KN046818_1_4167 or KN046818_1_4822. KEGG R04737; MetaNetX MNXR100548.
- Acetyl-CoA + Decanoyl-CoA ⇌ CoA + 3-Oxododecanoyl-CoA in the cytosol. Decanoyl-CoA:acetyl-CoA C-acyltransferase (EC 2.3.1.16, 2.3.1.9), encoded by KN046818_1_1928 or KN046818_1_1992 or KN046818_1_2152 or KN046818_1_3325 or KN046818_1_3876 or KN046818_1_4821. KEGG R04742; MetaNetX MNXR95200.
- NAD + (S)-3-Hydroxydodecanoyl-CoA ⇌ H+ + NADH + 3-Oxododecanoyl-CoA in the cytosol. (S)-3-Hydroxydodecanoyl-CoA:NAD+ oxidoreductase (EC 1.1.1.35), encoded by KN046818_1_1926 or KN046818_1_3877 or KN046818_1_4167 or KN046818_1_4822. KEGG R04741; MetaNetX MNXR100546.
- Acetyl-CoA + Hexanoyl-CoA ⇌ CoA + 3-Oxooctanoyl-CoA in the cytosol. Hexanoyl-CoA:acetyl-CoA C-acyltransferase (EC 2.3.1.16, 2.3.1.9), encoded by KN046818_1_1928 or KN046818_1_1992 or KN046818_1_2152 or KN046818_1_3325 or KN046818_1_3876 or KN046818_1_4821. KEGG R04747; MetaNetX MNXR109092.
- NAD + (S)-Hydroxyoctanoyl-CoA ⇌ H+ + NADH + 3-Oxooctanoyl-CoA in the cytosol. (S)-Hydroxyoctanoyl-CoA:NAD+ oxidoreductase (EC 1.1.1.35), encoded by KN046818_1_1926 or KN046818_1_3877 or KN046818_1_4167 or KN046818_1_4822. KEGG R04745; MetaNetX MNXR100544.
- CoA + Benzoyl acetyl-CoA ⇌ H+ + Acetyl-CoA + Benzoyl-CoA in the cytosol. rxn03796 (EC 2.3.1.16, 2.3.1.9), encoded by KN046818_1_1928 or KN046818_1_1992 or KN046818_1_2152 or KN046818_1_3325 or KN046818_1_3876 or KN046818_1_4821. KEGG R05506; MetaNetX MNXR109642.
- Acetyl-CoA + Acyl-CoA ⇌ CoA + 3-Oxoacyl-CoA in the cytosol. Acyl-CoA:acetyl-CoA C-acyltransferase (EC 2.3.1.16, 2.3.1.9), encoded by KN046818_1_1928 or KN046818_1_1992 or KN046818_1_2152 or KN046818_1_3325 or KN046818_1_3876 or KN046818_1_4821. KEGG R00391; MetaNetX MNXR100928.
- NAD + (S)-3-Hydroxyacyl-CoA ⇌ H+ + NADH + 3-Oxoacyl-CoA in the cytosol. (3S)-3-Hydroxyacyl-CoA:NAD+ oxidoreductase (EC 1.1.1.35), encoded by KN046818_1_1926 or KN046818_1_3877 or KN046818_1_4167 or KN046818_1_4822. KEGG R01778; MetaNetX MNXR100551.
- Acetyl-CoA + Lauroyl-CoA ⇌ CoA + 3-Oxotetradecanoyl-CoA in the cytosol. Lauroyl-CoA:acetyl-CoA C-acyltransferase (EC 2.3.1.16, 2.3.1.9), encoded by KN046818_1_1928 or KN046818_1_1992 or KN046818_1_2152 or KN046818_1_3325 or KN046818_1_3876 or KN046818_1_4821. KEGG R03858; MetaNetX MNXR95201.
- H+ + NADH + 3-Oxotetradecanoyl-CoA → NAD + (S)-3-Hydroxytetradecanoyl-CoA in the cytosol. (S)-3-Hydroxytetradecanoyl-CoA:NAD+ oxidoreductase (EC 1.1.1.35), encoded by KN046818_1_1926 or KN046818_1_3877 or KN046818_1_4167 or KN046818_1_4822. KEGG R04739; MetaNetX MNXR100547.
- (S)-3-Hydroxytetradecanoyl-CoA ⇌ H2O + (2E)-Tetradecenoyl-CoA in the cytosol. (S)-3-Hydroxytetradecanoyl-CoA hydro-lyase (EC 4.2.1.17), encoded by KN046818_1_1924 or KN046818_1_1925 or KN046818_1_3877 or KN046818_1_4822. KEGG R04740; MetaNetX MNXR97891.
- Acetyl-CoA + OPC6-CoA ⇌ CoA + 3-Oxo-OPC8-CoA in the cytosol. rxn07681 (EC 2.3.1.16, 2.3.1.9), encoded by KN046818_1_1928 or KN046818_1_1992 or KN046818_1_2152 or KN046818_1_3325 or KN046818_1_3876 or KN046818_1_4821. KEGG R07891; MetaNetX MNXR111474.
- NAD + 3-Hydroxy-OPC8-CoA ⇌ H+ + NADH + 3-Oxo-OPC8-CoA in the cytosol. rxn07680 (EC 1.1.1.35), encoded by KN046818_1_1926 or KN046818_1_3877 or KN046818_1_4167 or KN046818_1_4822. KEGG R07890; MetaNetX MNXR111473.
- Acetyl-CoA + OPC4-CoA ⇌ CoA + 3-Oxo-OPC6-CoA in the cytosol. rxn07685 (EC 2.3.1.16, 2.3.1.9), encoded by KN046818_1_1928 or KN046818_1_1992 or KN046818_1_2152 or KN046818_1_3325 or KN046818_1_3876 or KN046818_1_4821. KEGG R07895; MetaNetX MNXR111478.
- NAD + 3-Hydroxy-OPC6-CoA ⇌ H+ + NADH + 3-Oxo-OPC6-CoA in the cytosol. rxn07684 (EC 1.1.1.35), encoded by KN046818_1_1926 or KN046818_1_3877 or KN046818_1_4167 or KN046818_1_4822. KEGG R07894; MetaNetX MNXR111477.
- Acetyl-CoA + (+)-7-Isojasmonic acid CoA ⇌ CoA + 3-Oxo-OPC4-CoA in the cytosol. rxn07689 (EC 2.3.1.16, 2.3.1.9), encoded by KN046818_1_1928 or KN046818_1_1992 or KN046818_1_2152 or KN046818_1_3325 or KN046818_1_3876 or KN046818_1_4821. KEGG R07899; MetaNetX MNXR111482.
- NAD + 3-Hydroxy-OPC4-CoA ⇌ H+ + NADH + 3-Oxo-OPC4-CoA in the cytosol. rxn07688 (EC 1.1.1.35), encoded by KN046818_1_1926 or KN046818_1_3877 or KN046818_1_4167 or KN046818_1_4822. KEGG R07898; MetaNetX MNXR111481.
- Acetyl-CoA + (4Z,7Z,10Z,13Z,16Z,19Z)-Docosahexaenoyl-CoA ⇌ CoA + (6Z,9Z,12Z,15Z,18Z,21Z)-3-Oxotetracosahexa-6,9,12,15,18,21-enoyl-CoA in the cytosol. rxn07727 (EC 2.3.1.16, 2.3.1.9), encoded by KN046818_1_1928 or KN046818_1_1992 or KN046818_1_2152 or KN046818_1_3325 or KN046818_1_3876 or KN046818_1_4821. KEGG R07937; MetaNetX MNXR111520.
- Acetyl-CoA + (4Z,7Z,10Z,13Z,16Z)-Docosapentaenoyl-CoA ⇌ CoA + (6Z,9Z,12Z,15Z,18Z)-3-Oxotetracosapenta-6,9,12,15,18-enoyl-CoA in the cytosol. rxn07743 (EC 2.3.1.16, 2.3.1.9), encoded by KN046818_1_1928 or KN046818_1_1992 or KN046818_1_2152 or KN046818_1_3325 or KN046818_1_3876 or KN046818_1_4821. KEGG R07953; MetaNetX MNXR111536.
- CoA + 7-Methyl-3-oxo-6-octenoyl-CoA ⇌ Acetyl-CoA + 5-Methylhex-4-enoyl-CoA in the cytosol. 7-methyl-3-oxo-6-octenoyl-CoA:acetyl-CoA C-acyltransferase (EC 2.3.1.16, 2.3.1.9), encoded by KN046818_1_1928 or KN046818_1_1992 or KN046818_1_2152 or KN046818_1_3325 or KN046818_1_3876 or KN046818_1_4821. KEGG R08091; MetaNetX MNXR111670.
- CoA + 5-Methyl-3-oxo-4-hexenoyl-CoA ⇌ H+ + Acetyl-CoA + Dimethylacryloyl-CoA in the cytosol. 3-methylcrotonyl-CoA:acetyl-CoA C-acyltransferase (EC 2.3.1.16, 2.3.1.9), encoded by KN046818_1_1928 or KN046818_1_1992 or KN046818_1_2152 or KN046818_1_3325 or KN046818_1_3876 or KN046818_1_4821. KEGG R08095; MetaNetX MNXR111674.
- 3-Hydroxyisovaleryl-CoA ⇌ H2O + H+ + Dimethylacryloyl-CoA in the cytosol. 3-Hydroxyisopentyl-CoA hydro-lyase (EC 4.2.1.17), encoded by KN046818_1_1924 or KN046818_1_1925 or KN046818_1_3877 or KN046818_1_4822. KEGG R04137; MetaNetX MNXR97882.
- NAD + (S)-3-Hydroxybutyryl-CoA ⇌ H+ + NADH + Acetoacetyl-CoA in the cytosol. (S)-3-Hydroxybutanoyl-CoA:NAD+ oxidoreductase (EC 1.1.1.35), encoded by KN046818_1_1926 or KN046818_1_3877 or KN046818_1_4167 or KN046818_1_4822. KEGG R01975; MetaNetX MNXR100541.
- 3-Hydroxypropanoyl-CoA ⇌ H2O + Acrylyl-CoA in the cytosol. 3-Hydroxypropionyl-CoA hydro-lyase (EC 4.2.1.17), encoded by KN046818_1_1924 or KN046818_1_1925 or KN046818_1_3877 or KN046818_1_4822. KEGG R03045; MetaNetX MNXR100691.
- (S)-3-Hydroxydodecanoyl-CoA ⇌ H2O + (2E)-Dodecenoyl-CoA in the cytosol. (S)-3-Hydroxydodecanoyl-CoA hydro-lyase (EC 4.2.1.17), encoded by KN046818_1_1924 or KN046818_1_1925 or KN046818_1_3877 or KN046818_1_4822. KEGG R04170; MetaNetX MNXR97890.
- 2-methyl-3-hydroxy-butyryl-CoA ⇌ H2O + Tiglyl-CoA in the cytosol. (2S,3S)-3-Hydroxy-2-methylbutanoyl-CoA hydro-liase (EC 4.2.1.17), encoded by KN046818_1_1924 or KN046818_1_1925 or KN046818_1_3877 or KN046818_1_4822. KEGG R04204; MetaNetX MNXR97894.
- H2O + H+ + Tiglyl-CoA ⇌ 3-Hydroxy-2-methyl-butyryl-CoA in the cytosol. Enoyl-CoA-hydratase-1 (EC 4.2.1.17), encoded by KN046818_1_1924 or KN046818_1_1925 or KN046818_1_3877 or KN046818_1_4822.
- H2O + Methacrylyl-CoA ⇌ (S)-3-Hydroxyisobutyryl-CoA in the cytosol. (S)-3-Hydroxyisobutyryl-CoA hydro-lyase (EC 4.2.1.17), encoded by KN046818_1_1924 or KN046818_1_1925 or KN046818_1_3877 or KN046818_1_4822. MetaNetX MNXR97885.
- (S)-3-Hydroxyhexadecanoyl-CoA ⇌ H2O + (2E)-Hexadecenoyl-CoA in the cytosol. (S)-3-Hydroxyhexadecanoyl-CoA hydro-lyase (EC 4.2.1.17), encoded by KN046818_1_1924 or KN046818_1_1925 or KN046818_1_3877 or KN046818_1_4822. KEGG R04738; MetaNetX MNXR97892.
- (S)-Hydroxydecanoyl-CoA ⇌ H2O + (2E)-Decenoyl-CoA in the cytosol. (S)-Hydroxydecanoyl-CoA hydro-lyase (EC 4.2.1.17), encoded by KN046818_1_1924 or KN046818_1_1925 or KN046818_1_3877 or KN046818_1_4822. KEGG R04744; MetaNetX MNXR97889.
- (S)-Hydroxyoctanoyl-CoA ⇌ H2O + (2E)-Octenoyl-CoA in the cytosol. (S)-Hydroxyoctanoyl-CoA hydro-lyase (EC 4.2.1.17), encoded by KN046818_1_1924 or KN046818_1_1925 or KN046818_1_3877 or KN046818_1_4822. KEGG R04746; MetaNetX MNXR97888.
- (S)-Hydroxyhexanoyl-CoA ⇌ H2O + (2E)-Hexenoyl-CoA in the cytosol. (S)-Hydroxyhexanoyl-CoA hydro-lyase (EC 4.2.1.17), encoded by KN046818_1_1924 or KN046818_1_1925 or KN046818_1_3877 or KN046818_1_4822. KEGG R04749; MetaNetX MNXR97886.
- NAD + 3alpha,7alpha,24-Trihydroxy-5beta-cholestanoyl-CoA ⇌ H+ + NADH + 3alpha,7alpha-Dihydroxy-5beta-24-oxocholestanoyl-CoA in the cytosol. 3alpha,7alpha,24-trihydroxy-5beta-cholestanoyl-CoA:NAD+ oxidoreductase (EC 1.1.1.35), encoded by KN046818_1_1926 or KN046818_1_3877 or KN046818_1_4167 or KN046818_1_4822. KEGG R04810; MetaNetX MNXR109134.
- CoA + 3alpha,7alpha-Dihydroxy-5beta-24-oxocholestanoyl-CoA → Propionyl-CoA + Chenodeoxyglycocholoyl-CoA in the cytosol. acetyl-CoA C-acyltransferase, putative / 3-ketoacyl-CoA thiolase, putative (EC 2.3.1.16, 2.3.1.9), encoded by KN046818_1_1928 or KN046818_1_1992 or KN046818_1_2152 or KN046818_1_3325 or KN046818_1_3876 or KN046818_1_4821.
- NAD + 3alpha,7alpha,12alpha,24-Tetrahydroxy-5beta-cholestanoyl-CoA ⇌ H+ + NADH + 3alpha,7alpha,12alpha-Trihydroxy-5beta-24-oxocholestanoyl-CoA in the cytosol. 3alpha,7alpha,12alpha,24-tetrahydroxy-5beta-cholestanoyl-CoA:NAD+ oxidoreductase (EC 1.1.1.35), encoded by KN046818_1_1926 or KN046818_1_3877 or KN046818_1_4167 or KN046818_1_4822. KEGG R04812; MetaNetX MNXR109136.
- NAD + (24R,25R)-3alpha,7alpha,12alpha,24-Tetrahydroxy-5beta-cholestan-26- oyl-CoA ⇌ H+ + NADH + 3alpha,7alpha,12alpha-Trihydroxy-5beta-24-oxocholestanoyl-CoA in the cytosol. 3alpha,7alpha,12alpha,24-tetrahydroxy-5beta-cholestanoyl-CoA:NAD+ oxidoreductase (EC 1.1.1.35), encoded by KN046818_1_1926 or KN046818_1_3877 or KN046818_1_4167 or KN046818_1_4822.
- NAD + (Hydroxymethylphenyl)succinyl-CoA ⇌ H+ + NADH + Benzoylsuccinyl-CoA in the cytosol. (3S)-3-Hydroxyacyl-CoA:NAD+ oxidoreductase (EC 1.1.1.35), encoded by KN046818_1_1926 or KN046818_1_3877 or KN046818_1_4167 or KN046818_1_4822. KEGG R05575; MetaNetX MNXR109693.
- H2O + cis-2-Methyl-5-isopropylhexa-2,5-dienoyl-CoA ⇌ 3-Hydroxy-2,6-dimethyl-5-methylene-heptanoyl-CoA in the cytosol. cis-2-Methyl-5-isopropylhexa-2,5-dienoyl-CoA hydro-lyase (EC 4.2.1.17), encoded by KN046818_1_1924 or KN046818_1_1925 or KN046818_1_3877 or KN046818_1_4822. KEGG R06411; MetaNetX MNXR110228.
- H2O + trans-2-Methyl-5-isopropylhexa-2,5-dienoyl-CoA ⇌ 3-Hydroxy-2,6-dimethyl-5-methylene-heptanoyl-CoA in the cytosol. trans-2-Methyl-5-isopropylhexa-2,5-dienoyl-CoA hydro-lyase (EC 4.2.1.17), encoded by KN046818_1_1924 or KN046818_1_1925 or KN046818_1_3877 or KN046818_1_4822. KEGG R06412; MetaNetX MNXR110229.
- H+ + NADH + 3-Oxoadipyl-CoA → NAD + (3S)-3-Hydroxyadipyl-CoA in the cytosol. (S)-3-hydroxyacyl-CoA:NAD+ oxidoreductase (EC 1.1.1.35), encoded by KN046818_1_1926 or KN046818_1_3877 or KN046818_1_4167 or KN046818_1_4822. KEGG R06941; MetaNetX MNXR100555.
- H2O + 5-Carboxy-2-pentenoyl-CoA ⇌ H+ + (3S)-3-Hydroxyadipyl-CoA in the cytosol. (3S)-3-hydroxyacyl-CoA hydro-lyase (EC 4.2.1.17), encoded by KN046818_1_1924 or KN046818_1_1925 or KN046818_1_3877 or KN046818_1_4822. MetaNetX MNXR110666.
- (S)-3-Hydroxyacyl-CoA ⇌ H2O + trans-2-Enoyl-CoA in the cytosol. (3S)-3-Hydroxyacyl-CoA hydro-lyase (EC 4.2.1.17), encoded by KN046818_1_1924 or KN046818_1_1925 or KN046818_1_3877 or KN046818_1_4822. KEGG R02685; MetaNetX MNXR107667.
- (R)-3-Hydroxyacyl-CoA ⇌ H2O + cis-2,3-Dehydroacyl-CoA in the cytosol. (3R)-3-Hydroxyacyl-CoA hydro-lyase (EC 4.2.1.17), encoded by KN046818_1_1924 or KN046818_1_1925 or KN046818_1_3877 or KN046818_1_4822. KEGG R03224; MetaNetX MNXR108030.
- 3-Hydroxy-OPC8-CoA ⇌ H2O + trans-2-Enoyl-OPC8-CoA in the cytosol. rxn07679 (EC 4.2.1.17), encoded by KN046818_1_1924 or KN046818_1_1925 or KN046818_1_3877 or KN046818_1_4822. KEGG R07889; MetaNetX MNXR111472.
- 3-Hydroxy-OPC6-CoA ⇌ H2O + trans-2-Enoyl-OPC6-CoA in the cytosol. rxn07683 (EC 4.2.1.17), encoded by KN046818_1_1924 or KN046818_1_1925 or KN046818_1_3877 or KN046818_1_4822. KEGG R07893; MetaNetX MNXR111476.
- 3-Hydroxy-OPC4-CoA ⇌ H2O + trans-2-Enoyl-OPC4-CoA in the cytosol. rxn07687 (EC 4.2.1.17), encoded by KN046818_1_1924 or KN046818_1_1925 or KN046818_1_3877 or KN046818_1_4822. KEGG R07897; MetaNetX MNXR111480.
- H2O + (2E)-5-Methylhexa-2,4-dienoyl-CoA ⇌ 3-Hydroxy-5-methylhex-4-enoyl-CoA in the cytosol. 3-hydroxy-5-methylhex-4-enoyl-CoA hydro-lyase (EC 4.2.1.17), encoded by KN046818_1_1924 or KN046818_1_1925 or KN046818_1_3877 or KN046818_1_4822. KEGG R08093; MetaNetX MNXR111672.
- NAD + 3-Hydroxy-5-methylhex-4-enoyl-CoA ⇌ H+ + NADH + 5-Methyl-3-oxo-4-hexenoyl-CoA in the cytosol. 3-hydroxy-5-methylhex-4-enoyl-CoA:NAD+ oxidoreductase (EC 1.1.1.35), encoded by KN046818_1_1926 or KN046818_1_3877 or KN046818_1_4167 or KN046818_1_4822. KEGG R08094; MetaNetX MNXR111673.
- (S)-3-Hydroxyoctadecanoyl-CoA ⇌ H2O + (2E)-Octadecenoyl-CoA in the cytosol. 3-hydroxyacyl-CoA dehydratase (3-hydroxyoctadecanoyl-CoA) (EC 4.2.1.17), encoded by KN046818_1_1924 or KN046818_1_1925 or KN046818_1_3877 or KN046818_1_4822.
- NAD + (S)-3-Hydroxyoctadecanoyl-CoA → H+ + NADH + 3-Oxostearoyl-CoA in the cytosol. 3-hydroxyacyl-CoA dehydrogenase (3-oxooctadecanoyl-CoA) (EC 1.1.1.35), encoded by KN046818_1_1926 or KN046818_1_3877 or KN046818_1_4167 or KN046818_1_4822.
- CoA + 3-Oxostearoyl-CoA → H+ + Acetyl-CoA + Palmitoyl-CoA in the cytosol. 3-ketoacyl-CoA thiolase (EC 2.3.1.16, 2.3.1.9), encoded by KN046818_1_1928 or KN046818_1_1992 or KN046818_1_2152 or KN046818_1_3325 or KN046818_1_3876 or KN046818_1_4821.
- H2O + H+ + Methacrylyl-CoA ⇌ 3-Hydroxyisobutyryl-CoA in the cytosol. Enoyl-CoA hydratase (EC 4.2.1.17), encoded by KN046818_1_1924 or KN046818_1_1925 or KN046818_1_3877 or KN046818_1_4822.
- NAD + (2R)-3-hydroxy-2-methylpropanoate ⇌ H+ + NADH + (2S)-2-methyl-3-oxopropanoate in the cytosol. 3-Hydroxy-2-methylpropanoate:NAD+ oxidoreductase (EC 1.1.1.35), encoded by KN046818_1_1926 or KN046818_1_3877 or KN046818_1_4167 or KN046818_1_4822.